Purine metabolism in Synechocystis sp. PCC 6803
Subsystem of iJN678_Published (opencobra/cobratoolbox), a genome-scale metabolic model of Synechocystis sp. PCC 6803. It holds 38 reactions and 38 genes.

1. deoxyadenylate kinase (ADK_syn), EC 2.7.4.3
   ATP + dAMP <=> ADP + dADP  (cytosol)
   Genes: sll1815

2. nucleoside-diphosphate kinase (ATP dADP) (NDPK8), EC 2.7.4.6
   ATP + dADP <=> ADP + dATP  (cytosol)
   Genes: sll1852

3. adenylate kinase (ADK1), EC 2.7.4.3
   ATP + AMP <=> 2 ADP  (cytosol)
   Genes: sll1059

4. adenylate cyclase (ADNCYC), EC 4.6.1.1
   ATP => Diphosphate + 3',5'-Cyclic AMP, Adenosine 3[-,5[-cyclic monophosphate, Cyclic adenylic acid  (cytosol)
   Genes: sll1161

5. ADPribose diphosphatase (ADPRDP), EC 3.6.1.13
   H2O + ADPribose => 2 H+ + AMP + alpha-D-Ribose 5-phosphate  (cytosol)
   Genes: (sll1054) or (slr1134)

6. adenylosuccinate synthase (ADSS), EC 6.3.4.4
   GTP + L-Aspartate + IMP => 2 H+ + Phosphate + N6-(1,2-Dicarboxyethyl)-AMP + GDP  (cytosol)
   Genes: sll1823

7. adenylsuccinate lyase (ADSL1r), EC 4.3.2.2
   N6-(1,2-Dicarboxyethyl)-AMP <=> AMP + Fumarate  (cytosol)
   Genes: sll0421

8. adenylosuccinate lyase (ADSL2r), EC 4.3.2.2
   (S)-2-[5-Amino-1-(5-phospho-D-ribosyl)imidazole-4-carboxamido]succinate <=> 5-Amino-1-(5-Phospho-D-ribosyl)imidazole-4-carboxamide + Fumarate  (cytosol)
   Genes: sll0421

9. adenine phosphoribosyltransferase (ADPT2), EC 2.4.2.7
   Diphosphate + 5-Amino-1-(5-Phospho-D-ribosyl)imidazole-4-carboxamide <=> 5-Phospho-alpha-D-ribose 1-diphosphate + C04051  (cytosol)
   Genes: sll1430

10. adenine phosphoribosyltransferase (ADPT), EC 2.4.2.7
   Adenine + 5-Phospho-alpha-D-ribose 1-diphosphate => Diphosphate + AMP  (cytosol)
   Genes: sll1430

11. glutamine phosphoribosyldiphosphate amidotransferase (GLUPRT), EC 2.4.2.14
   H2O + L-Glutamine + 5-Phospho-alpha-D-ribose 1-diphosphate => Diphosphate + L-Glutamate + 5-Phospho-beta-D-ribosylamine  (cytosol)
   Genes: sll0757

12. phosphoribosylglycinamide synthetase (PRAGS), EC 6.3.4.13
   ATP + Glycine + 5-Phospho-beta-D-ribosylamine => ADP + H+ + Phosphate + N1-(5-Phospho-D-ribosyl)glycinamide  (cytosol)
   Genes: slr1159

13. phosphoribosylglycinamide formyltransferase (GARFT), EC 2.1.2.2
   10-Formyltetrahydrofolate + N1-(5-Phospho-D-ribosyl)glycinamide <=> H+ + 5,6,7,8-Tetrahydrofolate + N2-Formyl-N1-(5-phospho-D-ribosyl)glycinamide  (cytosol)
   Genes: (slr0477) or (slr0861)

14. phosphoribosylformylglycinamidine synthase (PRFGS), EC 6.3.5.3
   ATP + H2O + L-Glutamine + N2-Formyl-N1-(5-phospho-D-ribosyl)glycinamide => ADP + H+ + Phosphate + L-Glutamate + 2-(Formamido)-N1-(5-phospho-D-ribosyl)acetamidine  (cytosol)
   Genes: (sll1056) or (slr0520)

15. phosphoribosylaminoimidazole synthase (PRAIS), EC 6.3.3.1
   ATP + 2-(Formamido)-N1-(5-phospho-D-ribosyl)acetamidine => ADP + 2 H+ + Phosphate + 5-amino-1-(5-phospho-D-ribosyl)imidazole  (cytosol)
   Genes: slr0838

16. phosphoribosylaminoimidazole carboxylase (AIRCr), EC 4.1.1.21
   CO2 + 5-amino-1-(5-phospho-D-ribosyl)imidazole <=> H+ + 5-amino-1-(5-phospho-D-ribosyl)imidazole-4-carboxylate  (cytosol)
   Genes: sll0901 and sll0578

17. phosphoribosylaminoimidazolesuccinocarboxamide synthase (PRASCS), EC 6.3.2.6
   ATP + L-Aspartate + 5-amino-1-(5-phospho-D-ribosyl)imidazole-4-carboxylate <=> ADP + H+ + Phosphate + (S)-2-[5-Amino-1-(5-phospho-D-ribosyl)imidazole-4-carboxamido]succinate  (cytosol)
   Genes: slr1226

18. phosphoribosylaminoimidazolecarboxamide formyltransferase (AICART), EC 2.1.2.3
   5-Amino-1-(5-Phospho-D-ribosyl)imidazole-4-carboxamide + 10-Formyltetrahydrofolate <=> 5-Formamido-1-(5-phospho-D-ribosyl)imidazole-4-carboxamide + 5,6,7,8-Tetrahydrofolate  (cytosol)
   Genes: slr0597

19. IMP cyclohydrolase (IMPC), EC 3.5.4.10
   H2O + IMP <=> 5-Formamido-1-(5-phospho-D-ribosyl)imidazole-4-carboxamide  (cytosol)
   Genes: slr0597

20. AMP nucleosidase (AMPN), EC 3.2.2.4
   H2O + AMP => alpha-D-Ribose 5-phosphate + Adenine  (cytosol)

21. guanylate cyclase (GUACYC), EC 4.6.1.2
   GTP => Diphosphate + 3',5'-Cyclic GMP  (cytosol)
   Genes: (slr1991) or (sll0646)

22. IMP dehydrogenase (IMPD), EC 1.1.1.205
   NAD+ + H2O + IMP => H+ + NADH + Xanthosine 5'-phosphate  (cytosol)
   Genes: slr1722

23. GMP synthase (GMPS2), EC 6.3.5.2
   ATP + H2O + L-Glutamine + Xanthosine 5'-phosphate => 2 H+ + Diphosphate + L-Glutamate + AMP + GMP  (cytosol)
   Genes: slr0213

24. guanylate kinase (GMP ATP) (GK1), EC 2.7.4.8
   ATP + GMP <=> ADP + GDP  (cytosol)
   Genes: slr1123

25. nucleoside-diphosphate kinase (ATP GDP) (NDPK1), EC 2.7.4.6
   ATP + GDP <=> ADP + GTP  (cytosol)
   Genes: sll1852

26. nucleoside-diphosphate kinase (ATP dIDP) (NDPK10), EC 2.7.4.6
   ATP + dIDP <=> ADP + dITP  (cytosol)
   Genes: sll1852

27. nucleoside-diphosphate kinase (ATP IDP) (NDPK9), EC 2.7.4.6
   ATP + IDP <=> ADP + ITP  (cytosol)
   Genes: sll1852

28. ribonucleoside-diphosphate reductase (ADP) (RNDR1), EC 1.17.4.1
   ADP + Reduced thioredoxin => H2O + dADP + Oxidized thioredoxin  (cytosol)
   Genes: slr1164 and slr0591

29. ribonucleoside-diphosphate reductase (GDP) (RNDR2), EC 1.17.4.1
   GDP + Reduced thioredoxin => H2O + dGDP + Oxidized thioredoxin  (cytosol)
   Genes: slr1164 and slr0591

30. nucleoside-diphosphate kinase (ATP dGDP) (NDPK5), EC 2.7.4.6
   ATP + dGDP <=> ADP + dGTP  (cytosol)
   Genes: sll1852

31. Nucleoside triphosphate tripolyhydrolase (NTPTP1), EC 3.1.5.1
   H2O + dGTP => Inorganic triphosphate + Deoxyguanosine  (cytosol)
   Genes: sll0398

32. urease (UREA), EC 3.5.1.5
   2 H+ + H2O + Urea => CO2 + 2 Ammonium  (cytosol)
   Genes: slr1256 and sll0420 and sll1750 and sll1639 and slr1219 and slr1899 and sll0643

33. Nucleoside triphosphate pyrophosphorylase (ctp) (NTPP4), EC 3.6.1.19
   H2O + CTP => H+ + Diphosphate + CMP  (cytosol)
   Genes: sll1005

34. 5'-nucleotidase (CMP) (NTD4), EC 3.1.3.5
   H2O + CMP => Phosphate + Cytidine  (cytosol)
   Genes: (sll1108) or (sll1459)

35. Cytidine hydrolase (CYTDH), EC 3.2.2.8
   H2O + Cytidine => Cytosine + D-Ribose  (cytosol)

36. Nucleoside triphosphate pyrophosphorylase (gtp) (NTPP2), EC 3.6.1.19
   H2O + GTP => H+ + Diphosphate + GMP  (cytosol)
   Genes: sll1005

37. Nucleoside triphosphate pyrophosphorylase (utp) (NTPP8), EC 3.6.1.19
   H2O + UTP => H+ + Diphosphate + UMP  (cytosol)
   Genes: sll1005

38. 5'-nucleotidase (AMP) (NTD7), EC 3.1.3.5
   H2O + AMP => Phosphate + Adenosine  (cytosol)
   Genes: (sll1108) or (sll1459)

Genes: sll1815, sll1059, sll1161, sll1054, slr1134, sll1430, sll0421, sll1823, slr0597, sll0901, sll0578, slr0477, slr0861, slr1123, sll0757, slr0213, slr1991, sll0646, slr1722, sll1852, sll0398, slr1159, slr0838, slr1226, sll1056, slr0520, slr1164, slr0591, slr1256, sll0420, sll1750, sll1639, slr1219, slr1899, sll0643, sll1005, sll1108, sll1459